C_symbiosum (DriesClose/Validation-PaRMMoSaHN): GDP-glucose biosynthesis
Organism: an organism or community that the file does not name
8 reactions and 3 genes.

reaction | equation | compartment | EC | gene rule | PMID
rxn00216_c0: ATP:D-glucose 6-phosphotransferase | D-Glucose + ATP => H+ + ADP + D-glucose-6-phosphate | cytosol | 2.7.1.1, 2.7.1.2 | NOEMGP_13210 | -
rxn00704_c0: alpha-D-Glucose 1-phosphate 1,6-phosphomutase | Glucose-1-phosphate <=> D-glucose-6-phosphate | cytosol | 5.4.2.2, 2.7.5.1 | NOEMGP_11010 | -
rxn00778_c0: D-Ribose 1,5-phosphomutase | Ribose 1-phosphate <=> ribose-5-phosphate | cytosol | 5.4.2.7, 2.7.5.6 | NOEMGP_05600 or NOEMGP_11010 | -
rxn01169_c0: ATP:beta-D-glucose 6-phosphotransferase | ATP + beta-D-Glucose => H+ + ADP + beta-D-Glucose 6-phosphate | cytosol | 2.7.1.1, 2.7.1.2 | NOEMGP_13210 | -
rxn12204_c0: alpha-D-glucose 1,6-phosphomutase | Glucose-1-phosphate <=> beta-D-Glucose 6-phosphate | cytosol | 5.4.2.2, 2.7.5.1 | NOEMGP_11010 | -
rxn02379_c0: alpha-D-Hexose 1-phosphate 1,6-phosphomutase | alpha-D-Hexose 1-phosphate <=> alpha-D-Hexose 6-phosphate | cytosol | 5.4.2.2, 2.7.5.1 | NOEMGP_11010 | -
rxn15115_c0: D-Ribose 1,5-phosphomutase | Ribose 1-phosphate <=> alpha-D-Ribose 5-phosphate | cytosol | 5.4.2.7, 2.7.5.6 | NOEMGP_05600 or NOEMGP_11010 | -
rxn15249_c0: ATP:alpha-D-glucose 6-phosphotransferase | ATP + ALPHA-D-GLUCOSE => H+ + ADP + 6-O-phosphonato-alpha-D-glucopyranose | cytosol | 2.7.1.1, 2.7.1.2 | NOEMGP_13210 | -

Genes: NOEMGP_13210, NOEMGP_11010, NOEMGP_05600